Zeatin biosynthesis in Bacillus atrophaeus BACI051 E
Subsystem of AGORA2 Bacillus atrophaeus BACI051 E, a genome-scale metabolic model of Bacillus atrophaeus BACI051 E, version 2.01. It holds 3 reactions and 3 genes.

1. 2-Isopentenyl-diphosphate:ATP delta2-isopentenyltransferase (2IPDPIPT)
   ATP + Dimethylallyl diphosphate + H+ <=> Isopentenyladenosine-5-triphosphate + Diphosphate  (cytosol)
   Genes: WP_003328546.1 or BAC51E_RS19560

2. 2-Isopentenyl-diphosphate:ADP delta2-isopentenyltransferase (IPDPIPT)
   ADP + Dimethylallyl diphosphate + H+ <=> Isopnetenyladenosine-5-diphosphate + Diphosphate  (cytosol)
   Genes: WP_003328546.1 or BAC51E_RS19560

3. Thiazole tautomerase (TenI) (THZT)
   2-[(2R,5Z)-2-Carboxy-4-methylthiazol-5(2H)-ylidene]ethyl phosphate <=> 4-Methyl-5-[2-(phosphonooxy)ethyl]-1,3-thiazole-2-carboxylate  (cytosol)
   Genes: 882455.3.662_3.peg